DBVPG1373 (cdanielmachado/yeast_36_strains): Reactions with no subsystem
Organism: Saccharomyces cerevisiae S288C
5 reactions and 8 genes.

1. ADP ribose 2 3 cyclic phosphodiesterase
   2',3'-Cyclic AMP + H2O + H+ → Adenosine 2 phosphate  (cytosol)
   Genes: CPD1 [YGR247W]

2. Trans aconitate 3 methyltransferase
   Trans-Aconitate + S-Adenosyl-L-methionine → E 3 carboxyl 2 pentenedioate 5 methyl ester + S-Adenosyl-L-homocysteine  (cytosol)
   Genes: TMT1 [YER175C]

3. Hydrogen peroxide reductase  thioredoxin   mitochondrial, EC 1.11.1.15, 1.11.1.16
   Hydrogen peroxide + Reduced thioredoxin ⇌ 2 H2O + Oxidized thioredoxin  (mitochondria)
   Genes: PRX1 [YBL064C] and TRX3 [YCR083W]

4. Thioredoxin  nuclear  irreversible, EC 1.11.1.15, 1.11.1.16
   Hydrogen peroxide + Reduced thioredoxin → 2 H2O + Oxidized thioredoxin  (nucleus)
   Genes: (DOT5 [YIL010W] and TRX1 [YLR043C]) or (DOT5 [YIL010W] and TRX2 [YGR209C])

5. Hydrogen peroxide reductase  thioredoxin   peroxisomal, EC 1.11.1.15, 1.11.1.16
   Hydrogen peroxide + Reduced thioredoxin ⇌ 2 H2O + Oxidized thioredoxin  (peroxisome/glyoxysome)
   Genes: (AHP1 [YLR109W] and TRX1 [YLR043C]) or (AHP1 [YLR109W] and TRX2 [YGR209C])